Cholesterol metabolism in Staphylococcus aureus M1373
Subsystem of AGORA2 Staphylococcus aureus M1373, a genome-scale metabolic model of Staphylococcus aureus M1373, version 2.01. It holds 6 reactions and 5 genes.

1. Dimethylallyltranstransferase (DMATT), EC 2.5.1.1
   Dimethylallyl diphosphate + Isopentenyl diphosphate -> Geranyl diphosphate + Diphosphate  (cytosol)
   Genes: unknown gene and U91_RS14095 and unknown genes
   Rhea 22411; KEGG R01658; MetaNetX MNXR97512

2. Geranyltranstransferase (GRTT), EC 2.5.1.10
   Geranyl diphosphate + Isopentenyl diphosphate -> Farnesyl diphosphate + Diphosphate  (cytosol)
   Genes: unknown genes and U91_RS14095 and unknown gene
   Rhea 19364; KEGG R02003; MetaNetX MNXR99634

3. farnesyl-diphosphate:farnesyl-diphosphate farnesyltransferase (4,4-diapophytoene forming) (FRDPFT)
   2 Farnesyl diphosphate -> Dehydrosqualene + 2 Diphosphate  (cytosol)
   Genes: U91_RS05815
   MetaNetX MNXR67183

4. Farnesyltranstransferase (FRTT), EC 2.5.1.29
   Farnesyl diphosphate + Isopentenyl diphosphate -> 2-trans,6-trans,10-trans-geranylgeranyl diphosphate(3-) + Diphosphate  (cytosol)
   Genes: U91_RS13580 or U91_RS13590
   MetaNetX MNXR55435

5. Farnesyltranstransferase (Trans, Trans, Cis-Geranylgeranyl Diphosphate-Generating) (FT), EC 2.5.1.-
   Farnesyl diphosphate + Isopentenyl diphosphate -> Diphosphate + trans,trans,cis-Geranylgeranyl diphosphate  (cytosol)
   Genes: U91_RS12555
   MetaNetX MNXR99666

6. (R)-Mevalonate:NADP+ Oxidoreductase (Coa Acylating) (r0488), EC 1.1.1.34
   CoA + (R)-mevalonate + 2 NADP+ <-> 2 H+ + Hydroxymethylglutaryl-CoA + 2 NADPH  (cytosol)
   MetaNetX MNXR2981

Genes: U91_RS14095, U91_RS05815, U91_RS13580, U91_RS13590, U91_RS12555